One subsystem of Path2Models BMID000000142647, a genome-scale metabolic model of Synechocystis sp. PCC 6803 substr. PCC-P: 2 reactions and 1 gene.
The model assigns no subsystems; reactions are grouped by the KEGG pathway of their KEGG reaction, so a group may be only a fragment of its pathway. Arrows are two-way because the pipeline did not curate directions.

reaction | equation | compartment | EC | gene rule | PMID
dienelactone hydrolase | H2O + 3-Chloro-2-methyldienelactone <-> H(+) + 3-chloro-2-methyl-maleylacetate | intracellular | 3.1.1.45 | SYNPCCP_0614 | -
dienelactone hydrolase | H2O + 2-chloro-5-methyl-dienelactone <-> H(+) + 2-chloro-5-methyl-maleylacetate | intracellular | 3.1.1.-, 3.1.1.45 | SYNPCCP_0614 | -

Subsystem: Toluene degradation